L-Cysteine Degradation (SMP0512343)

Organism: Escherichia fergusonii ATCC 35469
Category: Metabolite Pathway / Metabolic
Propagated by homology from SMP0002122

Description
The degradation of cysteine starts with L-cysteine reacting with l-cysteine desulfhydrase resulting in the release of a hydrogen sulfide, a hydrogen ion and a a 2-aminoprop-2-enoate. The latter compound in turn reacts spontaneously to form a 2-iminopropanoate. This compound in turn reacts spontaneously with water and a hydrogen ion resulting in the release of ammonium and pyruvate.